One subsystem of Tdel_harm (saranicolesousa/S4WC), a genome-scale metabolic model of an organism or community that the file does not name: 7 reactions and 7 genes.
The model file names no subsystems; reactions are grouped by the subsystem or pathway that their identifiers have in BiGG, VMH, KEGG or MetaCyc, so a group may be only a fragment of its pathway.

reaction | equation | compartment | EC | gene rule | PMID
GTP 7.8-8.9-dihydrolase (diphosphate-forming) (3.5.4.25) | GTP(4-) + 3 H2O -> 2,5-diamino-4-hydroxy-6-(5-phosphonatoribosylamino)pyrimidine + formate + 2 H+ + diphosphate(3-) | cytosol | 3.5.4.25 | CCE93009 | -
2,5-diamino-6-(5-phospho-D-ribitylamino)pyrimidin-4(3H)-one:NADP+ 1'-oxidoreductase (1.1.1.302) | 2,5-diamino-4-hydroxy-6-(5-phosphonatoribosylamino)pyrimidine + H+ + NADPH(4-) -> 2,5-diamino-6-(1-D-ribitylamino)pyrimidin-4(3H)-one 5'-phosphate(2-) + NADP(3-) | cytosol | 1.1.1.302 | CCE92094 | -
2.5-diamino-6-(5-phospho-D-ribitylamino)pyrimidin-4(3H)-one:NAD+ 1'-oxidoreductase (1.1.1.302) | 2,5-diamino-4-hydroxy-6-(5-phosphonatoribosylamino)pyrimidine + H+ + NADH(2-) -> 2,5-diamino-6-(1-D-ribitylamino)pyrimidin-4(3H)-one 5'-phosphate(2-) + NAD(1-) | cytosol | 1.1.1.302 | CCE92094 | -
D-ribulose 5-phosphate formate-lyase (L-3.4-dihydroxybutan-2-one 4-phosphate-forming) (4.1.99.12) | D-ribulose 5-phosphate -> (2S)-2-hydroxy-3-oxobutyl phosphate(2-) + formate + H+ | cytosol | 4.1.99.12 | CCE92112 | -
5-amino-6-(D-ribitylamino)uracil butanedionetransferase (2.5.1.78) | 5-amino-6-(D-ribitylamino)uracil + (2S)-2-hydroxy-3-oxobutyl phosphate(2-) <-> 6,7-dimethyl-8-(1-D-ribityl)lumazine(1-) + 2 H2O + H+ + phosphate | cytosol | 2.5.1.78 | CCE89358 | -
6.7-Dimethyl-8-(1-D-ribityl)lumazine:6.7-dimethyl-8-(1-D-ribityl)lumazine 2.3-butanediyltransferase (2.5.1.9) | 2 6,7-dimethyl-8-(1-D-ribityl)lumazine(1-) + H+ -> 5-amino-6-(D-ribitylamino)uracil + riboflavin(1-) | cytosol | 2.5.1.9 | CCE94125 | -
riboflavin-5-phosphate phosphohydrolase (3.1.3.2) | FMN(3-) + H2O -> riboflavin(1-) + phosphate | extracellular | 3.1.3.2, 3.1.3.102 | CCE93372 or CCE92831 | -

Genes: CCE92094, CCE89358, CCE94125, CCE93009, CCE92112, CCE93372, CCE92831

Subsystem: Riboflavin metabolism